One subsystem of output_pathwaytools_UTI89 (PaulineGHG/aucomana), a genome-scale metabolic model of an organism or community that the file does not name: 3 reactions and 8 genes.

- a [pyruvate dehydrogenase E2 protein] N6-dihydrolipoyl-L-lysine + NAD+ -> a [pyruvate dehydrogenase E2 protein] N6-lipoyl-L-lysine + NADH + H+ in the cytosol. pyruvate dehydrogenase, encoded by (UTI89_C0874) or (UTI89_C5027) or (UTI89_C0129) or (UTI89_C0128).
- pyruvate + a [pyruvate dehydrogenase E2 protein] N6-lipoyl-L-lysine + H+ -> a [pyruvate dehydrogenase E2 protein] N6-S-acetyldihydrolipoyl-L-lysine + CO2 in the cytosol. pyruvate dehydrogenase E1 component, encoded by (UTI89_C0874) or (UTI89_C0128) or (UTI89_C3372) or (UTI89_C0127) or (UTI89_C3373).
- CoA + a [pyruvate dehydrogenase E2 protein] N6-S-acetyldihydrolipoyl-L-lysine -> acetyl-CoA + a [pyruvate dehydrogenase E2 protein] N6-dihydrolipoyl-L-lysine in the cytosol. putative dihydrolipoyllysine-residue acetyltransferase yfbB, encoded by (UTI89_C2547) or (UTI89_C0874) or (UTI89_C0128).

Genes: UTI89_C0874, UTI89_C5027, UTI89_C0129, UTI89_C0128, UTI89_C2547, UTI89_C3372, UTI89_C0127, UTI89_C3373

Subsystem: pyruvate decarboxylation to acetyl CoA